Peptide metabolism in Helicobacter pylori NQ367
Subsystem of AGORA2 Helicobacter pylori NQ367, a genome-scale metabolic model of Helicobacter pylori NQ367, version 2.01. It holds 18 reactions and 2 genes.
Reactions are grouped by the subsystem they have in other AGORA2 strains.

1. Hydrolysis of L-alanyl-L-aspartate (ALAASP1c), EC 3.4.11.23
   L-alanyl-L-aspartate + H2O ⇌ L-alanine + L-aspartate  (cytoplasm)
   Genes: HPNQ367_RS07955 or HPNQ367_RS08930

2. Hydrolysis of L-alanyl-L-glutamine (ALAGLN1c), EC 3.4.11.23
   L-alanyl-L-glutamine + H2O ⇌ L-alanine + L-glutamine  (cytoplasm)
   Genes: HPNQ367_RS07955 or HPNQ367_RS08930

3. Hydrolysis of L-alanyl-L-glutamate (ALAGLU1c), EC 3.4.11.23
   L-alanyl-L-glutamate + H2O ⇌ L-alanine + L-glutamate  (cytoplasm)
   Genes: HPNQ367_RS07955 or HPNQ367_RS08930

4. Hydrolysis of L-alanylglycine (ALAGLY1c), EC 3.4.11.23
   L-alanylglycine + H2O ⇌ L-alanine + Glycine  (cytoplasm)
   Genes: HPNQ367_RS07955 or HPNQ367_RS08930

5. Hydrolysis of L-alanyl-L-histidine (ALAHIS1c), EC 3.4.11.23
   L-alanyl-L-histidine + H2O ⇌ L-alanine + L-histidine  (cytoplasm)
   Genes: HPNQ367_RS07955 or HPNQ367_RS08930

6. Hydrolysis of L-alanyl-L-leucine (ALALEU1c), EC 3.4.11.23
   L-alanyl-L-leucine + H2O ⇌ L-alanine + L-leucine  (cytoplasm)
   Genes: HPNQ367_RS07955 or HPNQ367_RS08930

7. Hydrolysis of L-alanyl-L-threonine (ALATHR1c), EC 3.4.11.23
   L-alanyl-L-threonine + H2O ⇌ L-alanine + L-threonine  (cytoplasm)
   Genes: HPNQ367_RS07955 or HPNQ367_RS08930

8. Hydrolysis of L-methionyl-L-alanine (METALA1c), EC 3.4.11.23
   H2O + L-methionyl-L-alanine ⇌ L-alanine + L-methionine  (cytoplasm)
   Genes: HPNQ367_RS07955 or HPNQ367_RS08930

9. Hydrolysis of Glycyl-L-methionine (GLYMET1c), EC 3.4.11.23
   Glycyl-L-methionine + H2O ⇌ Glycine + L-methionine  (cytoplasm)
   Genes: HPNQ367_RS07955 or HPNQ367_RS08930

10. Hydrolysis of Glycyl-L-asparagine (GLYASN1c), EC 3.4.11.23
   Glycyl-L-asparagine + H2O ⇌ L-asparagine + Glycine  (cytoplasm)
   Genes: HPNQ367_RS07955 or HPNQ367_RS08930

11. Hydrolysis of Glycyl-L-aspartate (GLYASP1c), EC 3.4.11.23
   Glycyl-L-aspartate + H2O ⇌ L-aspartate + Glycine  (cytoplasm)
   Genes: HPNQ367_RS07955 or HPNQ367_RS08930

12. Hydrolysis of Glycyl-L-glutamine (GLYGLN1c), EC 3.4.11.23
   Glycyl-L-glutamine + H2O ⇌ L-glutamine + Glycine  (cytoplasm)
   Genes: HPNQ367_RS07955 or HPNQ367_RS08930

13. Hydrolysis of Glycyl-L-glutamate (GLYGLU1c), EC 3.4.11.23
   Glycyl-L-glutamate + H2O ⇌ L-glutamate + Glycine  (cytoplasm)
   Genes: HPNQ367_RS07955 or HPNQ367_RS08930

14. Hydrolysis of Glycylleucine (GLYLEUHYDROc), EC 3.4.11.2
   Glycylleucine + H2O ⇌ Glycine + L-leucine  (cytoplasm)
   Genes: HPNQ367_RS07955 or HPNQ367_RS08930

15. Hydrolysis of Glycylphenylalanine (GLYPHEHYc), EC 3.4.11.2
   Glycylphenylalanine + H2O ⇌ Glycine + L-phenylalanine  (cytoplasm)
   Genes: HPNQ367_RS07955 or HPNQ367_RS08930

16. Hydrolysis of Prolylglycine (GLYPROPRO1c), EC 3.4.13.18
   Glycylproline + H2O ⇌ Glycine + L-proline  (cytoplasm)
   Genes: HPNQ367_RS07955 or HPNQ367_RS08930

17. Hydrolysis of Glycyl-L-tyrosine (GLYTYR1c), EC 3.4.11.23
   Glycyl-L-tyrosine + H2O ⇌ Glycine + L-tyrosine  (cytoplasm)
   Genes: HPNQ367_RS07955 or HPNQ367_RS08930

18. Gly-Cys aminopeptidase (AMPTASEGC)
   Gly-Cys + H2O → L-cysteine + Glycine  (cytoplasm)
   Genes: HPNQ367_RS07955 or HPNQ367_RS08930

Genes: HPNQ367_RS07955, HPNQ367_RS08930